Biosynthesis of secondary metabolites - Moritella viscosa (part 2 of 3)
KEGG pathway mvs01110
Organism: Moritella viscosa (Prokaryotes > Bacteria > other Gammaproteobacteria > Moritella)
Genes are placed on KEGG's reference pathway by orthology. The organism may not use every step.

[C5 isoprenoid biosynthesis, non-mevalonate pathway (module M00096, partly present)]
3) 2-C-Methyl-D-erythritol 4-phosphate <=> 4-(Cytidine 5'-diphospho)-2-C-methyl-D-erythritol. 2-C-Methyl-D-erythritol 4-phosphate + CTP <=> 4-(Cytidine 5'-diphospho)-2-C-methyl-D-erythritol + Diphosphate (R05633, EC 2.7.7.60). Catalysed by 2-C-methyl-D-erythritol 4-phosphate cytidylyltransferase: ispD (MVIS_0438).
4) 4-(Cytidine 5'-diphospho)-2-C-methyl-D-erythritol <=> 2-Phospho-4-(cytidine 5'-diphospho)-2-C-methyl-D-erythritol. 4-(Cytidine 5'-diphospho)-2-C-methyl-D-erythritol + ATP <=> 2-Phospho-4-(cytidine 5'-diphospho)-2-C-methyl-D-erythritol + ADP (R05634, EC 2.7.1.148). Catalysed by 4-diphosphocytidyl-2-C-methyl-D-erythritol kinase: ispE (MVIS_3881).
5) 2-Phospho-4-(cytidine 5'-diphospho)-2-C-methyl-D-erythritol <=> 2-C-Methyl-D-erythritol 2,4-cyclodiphosphate. 2-Phospho-4-(cytidine 5'-diphospho)-2-C-methyl-D-erythritol <=> 2-C-Methyl-D-erythritol 2,4-cyclodiphosphate + CMP (R05637, EC 4.6.1.12). Catalysed by 2-C-methyl-D-erythritol 2,4-cyclodiphosphate synthase: ispF (MVIS_0439).
6) 2-C-Methyl-D-erythritol 2,4-cyclodiphosphate <=> 1-Hydroxy-2-methyl-2-butenyl 4-diphosphate. 2-C-Methyl-D-erythritol 2,4-cyclodiphosphate + 2 Reduced ferredoxin <=> 1-Hydroxy-2-methyl-2-butenyl 4-diphosphate + H2O + 2 Oxidized ferredoxin (R08689, EC 1.17.7.1). Catalysed by (E)-4-hydroxy-3-methylbut-2-enyl-diphosphate synthase: ispG (MVIS_0669). Alternatively: 1-Hydroxy-2-methyl-2-butenyl 4-diphosphate + H2O + Oxidized flavodoxin <=> 2-C-Methyl-D-erythritol 2,4-cyclodiphosphate + Reduced flavodoxin (R10859, EC 1.17.7.3). Catalysed by (E)-4-hydroxy-3-methylbut-2-enyl-diphosphate synthase: ispG.
7) 1-Hydroxy-2-methyl-2-butenyl 4-diphosphate <=> Isopentenyl diphosphate. 1-Hydroxy-2-methyl-2-butenyl 4-diphosphate + 2 Reduced ferredoxin + 2 H+ <=> Isopentenyl diphosphate + 2 Oxidized ferredoxin + H2O (R05884, EC 1.17.7.4). Catalysed by 4-hydroxy-3-methylbut-2-en-1-yl diphosphate reductase: ispH (MVIS_0473).
8) Isopentenyl diphosphate <=> Dimethylallyl diphosphate. Reaction R01123. No gene is listed for this step.

[Photorespiration (module M00532, partly present)]
1) D-Ribulose 1,5-bisphosphate <=> 2-Phosphoglycolate + 3-Phospho-D-glycerate. Reaction R03140. No gene is listed for this step.
2) 2-Phosphoglycolate <=> Glycolate. 2-Phosphoglycolate + H2O <=> Glycolate + Orthophosphate (R01334, EC 3.1.3.18). Catalysed by phosphoglycolate phosphatase: gph (MVIS_4128).
3) Glycolate + Oxygen <=> Glyoxylate + Hydrogen peroxide. Reaction R00475. No gene is listed for this step.
4) Hydrogen peroxide <=> Oxygen. 2 Hydrogen peroxide <=> Oxygen + 2 H2O (R00009, EC 1.11.1.6). Catalysed by catalase: catA (MVIS_1748), katB (MVIS_2364), MVIS_2981.
5) From the product of step 3: Glyoxylate + L-Glutamate <=> 2-Oxoglutarate + Glycine. Glycine + 2-Oxoglutarate <=> Glyoxylate + L-Glutamate (R00372, EC 2.6.1.44, 2.6.1.-). Catalysed by alanine-glyoxylate transaminase / serine-glyoxylate transaminase / serine-pyruvate transaminase: MVIS_4262; 2-aminoadipate transaminase: MVIS_1348.
Alternative to step 5: Glyoxylate => Glycine. L-Alanine + Glyoxylate <=> Pyruvate + Glycine (R00369, EC 2.6.1.44, 2.6.1.-). Catalysed by alanine-glyoxylate transaminase / serine-glyoxylate transaminase / serine-pyruvate transaminase: MVIS_4262; 2-aminoadipate transaminase: MVIS_1348.
6) Glycine <=> L-Serine. 5,10-Methylenetetrahydrofolate + Glycine + H2O <=> Tetrahydrofolate + L-Serine (R00945, EC 2.1.2.1). Catalysed by glycine hydroxymethyltransferase: glyA (MVIS_3744).
7) L-Serine + Glyoxylate <=> Hydroxypyruvate + Glycine (R00588, EC 2.6.1.45). Catalysed by alanine-glyoxylate transaminase / serine-glyoxylate transaminase / serine-pyruvate transaminase: MVIS_4262.
8) Hydroxypyruvate <=> D-Glycerate. D-Glycerate + NAD+ <=> Hydroxypyruvate + NADH + H+ (R01388, EC 1.1.1.29). Catalysed by glycerate dehydrogenase: MVIS_1399.
9) D-Glycerate <=> 3-Phospho-D-glycerate. ATP + D-Glycerate <=> ADP + 3-Phospho-D-glycerate (R01514, EC 2.7.1.31). Catalysed by D-glycerate 3-kinase: MVIS_2387, MVIS_2664.
10) From the product of step 7: Glycine <=> Ammonia. Glycine + Tetrahydrofolate + NAD+ <=> 5,10-Methylenetetrahydrofolate + Ammonia + CO2 + NADH + H+ (R01221, EC 1.4.1.27). Catalysed by glycine cleavage system P protein (glycine dehydrogenase): gcvP (MVIS_0852); dihydrolipoyl dehydrogenase: MVIS_1211, lpdA (MVIS_4162); glycine cleavage system T protein (aminomethyltransferase): gcvT (MVIS_0850); glycine cleavage system H protein: gcvH (MVIS_0851).

[Lysine biosynthesis, DAP aminotransferase pathway, aspartate => lysine (module M00527, partly present)]
1) L-Aspartate <=> 4-Phospho-L-aspartate. ATP + L-Aspartate <=> ADP + 4-Phospho-L-aspartate (R00480, EC 2.7.2.4). Catalysed by aspartate kinase: lysC (MVIS_0481); bifunctional aspartokinase / homoserine dehydrogenase 1: thrA (MVIS_0829); bifunctional aspartokinase / homoserine dehydrogenase 2: metL (MVIS_4312).
2) 4-Phospho-L-aspartate <=> L-Aspartate 4-semialdehyde. L-Aspartate 4-semialdehyde + Orthophosphate + NADP+ <=> 4-Phospho-L-aspartate + NADPH + H+ (R02291, EC 1.2.1.11). Catalysed by aspartate-semialdehyde dehydrogenase: asd (MVIS_3049).
3) L-Aspartate 4-semialdehyde <=> (2S,4S)-4-Hydroxy-2,3,4,5-tetrahydrodipicolinate. L-Aspartate 4-semialdehyde + Pyruvate <=> (2S,4S)-4-Hydroxy-2,3,4,5-tetrahydrodipicolinate + H2O (R10147, EC 4.3.3.7). Catalysed by 4-hydroxy-tetrahydrodipicolinate synthase: dapA (MVIS_3529), dapA (MVIS_4143).
4) (2S,4S)-4-Hydroxy-2,3,4,5-tetrahydrodipicolinate <=> 2,3,4,5-Tetrahydrodipicolinate. 2,3,4,5-Tetrahydrodipicolinate + NAD+ + H2O <=> (2S,4S)-4-Hydroxy-2,3,4,5-tetrahydrodipicolinate + NADH + H+ (R04198, EC 1.17.1.8). Catalysed by 4-hydroxy-tetrahydrodipicolinate reductase: dapB (MVIS_0806). Alternatively: 2,3,4,5-Tetrahydrodipicolinate + NADP+ + H2O <=> (2S,4S)-4-Hydroxy-2,3,4,5-tetrahydrodipicolinate + NADPH + H+ (R04199, EC 1.17.1.8). Catalysed by 4-hydroxy-tetrahydrodipicolinate reductase: dapB.
5) 2,3,4,5-Tetrahydrodipicolinate <=> LL-2,6-Diaminoheptanedioate. Reaction R07613. No gene is listed for this step.
6) LL-2,6-Diaminoheptanedioate <=> meso-2,6-Diaminoheptanedioate (R02735, EC 5.1.1.7). Catalysed by diaminopimelate epimerase: dapF (MVIS_0055).
7) meso-2,6-Diaminoheptanedioate <=> L-Lysine. meso-2,6-Diaminoheptanedioate <=> L-Lysine + CO2 (R00451, EC 4.1.1.20). Catalysed by diaminopimelate decarboxylase: lysA (MVIS_0054), lysA (MVIS_3141).

[Siroheme biosynthesis, glutamyl-tRNA => siroheme (module M00846, partly present)]
1) L-Glutamyl-tRNA(Glu) <=> (S)-4-Amino-5-oxopentanoate. Reaction R04109 (hemA), as in step 2 of module M00121.
2) (S)-4-Amino-5-oxopentanoate <=> 5-Aminolevulinate. Reaction R02272 (hemL), as in step 3 of module M00121.
3) 5-Aminolevulinate <=> Porphobilinogen. Reaction R00036 (hemB), as in step 4 of module M00121.
4) Porphobilinogen <=> Hydroxymethylbilane. Reaction R00084 (hemC), as in step 5 of module M00121.
5) Hydroxymethylbilane <=> Uroporphyrinogen III. Reaction R03165 (hemD), as in step 6 of module M00121.
6) Uroporphyrinogen III <=> Precorrin 2. 2 S-Adenosyl-L-methionine + Uroporphyrinogen III <=> 2 S-Adenosyl-L-homocysteine + Precorrin 2 (R03194, EC 2.1.1.107). Catalysed by uroporphyrin-III C-methyltransferase: cysG (MVIS_0366), cysG (MVIS_4122); uroporphyrin-III C-methyltransferase: hemX (MVIS_0042).
7) Precorrin 2 <=> Sirohydrochlorin. Precorrin 2 + NAD+ <=> Sirohydrochlorin + NADH + H+ (R03947, EC 1.3.1.76). Catalysed by precorrin-2 dehydrogenase: cysG (MVIS_3945).
8) Sirohydrochlorin <=> Siroheme. Reaction R02864. No gene is listed for this step.

[Threonine biosynthesis, aspartate => homoserine => threonine (module M00018, partly present)]
1) L-Aspartate <=> 4-Phospho-L-aspartate. Reaction R00480 (lysC, thrA, metL), as in step 1 of module M00527.
2) 4-Phospho-L-aspartate <=> L-Aspartate 4-semialdehyde. Reaction R02291 (asd), as in step 2 of module M00527.
3) L-Aspartate 4-semialdehyde <=> L-Homoserine. L-Homoserine + NAD+ <=> L-Aspartate 4-semialdehyde + NADH + H+ (R01773, EC 1.1.1.3). Catalysed by bifunctional aspartokinase / homoserine dehydrogenase 1: thrA; bifunctional aspartokinase / homoserine dehydrogenase 2: metL. Alternatively: L-Homoserine + NADP+ <=> L-Aspartate 4-semialdehyde + NADPH + H+ (R01775, EC 1.1.1.3). Catalysed by bifunctional aspartokinase / homoserine dehydrogenase 1: thrA; bifunctional aspartokinase / homoserine dehydrogenase 2: metL.
4) L-Homoserine <=> O-Phospho-L-homoserine. Reaction R01771. No gene is listed for this step.
5) O-Phospho-L-homoserine <=> L-Threonine. O-Phospho-L-homoserine + H2O <=> L-Threonine + Orthophosphate (R01466, EC 4.2.3.1). Catalysed by threonine synthase: thrC (MVIS_0831).

[Ornithine-ammonia cycle (module M00978, partly present)]
1) Ammonia <=> L-Glutamine. ATP + L-Glutamate + Ammonia <=> ADP + Orthophosphate + L-Glutamine (R00253, EC 6.3.1.2). Catalysed by glutamine synthetase: glnA (MVIS_0096), glnA (MVIS_1724).
2) L-Glutamine <=> Carbamoyl phosphate. 2 ATP + L-Glutamine + HCO3- + H2O <=> 2 ADP + Orthophosphate + L-Glutamate + Carbamoyl phosphate (R00575, EC 6.3.5.5). Catalysed by carbamoyl-phosphate synthase large subunit: carB (MVIS_0808); carbamoyl-phosphate synthase small subunit: carA (MVIS_0807).
3) Carbamoyl phosphate <=> L-Citrulline. Carbamoyl phosphate + L-Ornithine <=> Orthophosphate + L-Citrulline (R01398, EC 2.1.3.3). Catalysed by ornithine carbamoyltransferase: argF (MVIS_4306).
4) L-Citrulline <=> N-(L-Arginino)succinate. ATP + L-Citrulline + L-Aspartate <=> AMP + Diphosphate + N-(L-Arginino)succinate (R01954, EC 6.3.4.5). Catalysed by argininosuccinate synthase: argG (MVIS_4305).
5) N-(L-Arginino)succinate <=> L-Arginine. N-(L-Arginino)succinate <=> Fumarate + L-Arginine (R01086, EC 4.3.2.1). Catalysed by argininosuccinate lyase / amino-acid N-acetyltransferase: argH (MVIS_4304).
6) L-Arginine <=> CO2 + Ammonia. Reaction R13308. No gene is listed for this step.

[Trehalose biosynthesis, D-glucose-1P => trehalose (module M00565, partly present)]
1) D-Glucose 1-phosphate <=> ADP-glucose. ATP + D-Glucose 1-phosphate <=> Diphosphate + ADP-glucose (R00948, EC 2.7.7.27). Catalysed by glucose-1-phosphate adenylyltransferase: glgC (MVIS_1747), glgC (MVIS_2409).
2) ADP-glucose <=> Amylose. ADP-glucose + Amylose <=> ADP + Amylose (R02421, EC 2.4.1.21). Catalysed by starch synthase: glgA (MVIS_2410).
3) Amylose <=> Starch (R02110, EC 2.4.1.18). Catalysed by 1,4-alpha-glucan branching enzyme: glgB (MVIS_2407), glgB (MVIS_3182).
4) Starch <=> Maltodextrin. Starch + n H2O <=> (n+1) Maltodextrin (R11261, EC 3.2.1.68). Catalysed by isoamylase: MVIS_3207.
5) Maltodextrin <=> 1-alpha-D-[(1->4)-alpha-D-Glucosyl](n-1)-alpha-D-glucopyranoside. Reaction R01824. No gene is listed for this step.
6) 1-alpha-D-[(1->4)-alpha-D-Glucosyl](n-1)-alpha-D-glucopyranoside <=> alpha,alpha-Trehalose. Reaction R11256. No gene is listed for this step.

[C10-C20 isoprenoid biosynthesis, bacteria (module M00364, partly present)]
1) Dimethylallyl diphosphate + Isopentenyl diphosphate <=> Geranyl diphosphate. Dimethylallyl diphosphate + Isopentenyl diphosphate <=> Diphosphate + Geranyl diphosphate (R01658, EC 2.5.1.1). Catalysed by farnesyl diphosphate synthase: ispA (MVIS_3732).
2) Geranyl diphosphate + Isopentenyl diphosphate <=> trans,trans-Farnesyl diphosphate. Geranyl diphosphate + Isopentenyl diphosphate <=> Diphosphate + trans,trans-Farnesyl diphosphate (R02003, EC 2.5.1.10). Catalysed by farnesyl diphosphate synthase: ispA.
3) trans,trans-Farnesyl diphosphate + Isopentenyl diphosphate <=> Geranylgeranyl diphosphate. Reaction R02061. No gene is listed for this step.

[Further reactions]
3-Oxo-OPC8-CoA <=> OPC6-CoA. OPC6-CoA + Acetyl-CoA <=> CoA + 3-Oxo-OPC8-CoA (R07891, EC 2.3.1.16). Catalysed by acetyl-CoA acyltransferase: fadI (MVIS_1387), fadA (MVIS_4407).
3-Oxo-OPC6-CoA <=> OPC4-CoA. OPC4-CoA + Acetyl-CoA <=> CoA + 3-Oxo-OPC6-CoA (R07895, EC 2.3.1.16). Catalysed by acetyl-CoA acyltransferase: fadI, fadA.
3-Oxo-OPC4-CoA <=> (+)-7-Isojasmonic acid CoA. (+)-7-Isojasmonic acid CoA + Acetyl-CoA <=> CoA + 3-Oxo-OPC4-CoA (R07899, EC 2.3.1.16). Catalysed by acetyl-CoA acyltransferase: fadI, fadA.
Acetyl-CoA <=> Acetoacetyl-CoA. 2 Acetyl-CoA <=> CoA + Acetoacetyl-CoA (R00238, EC 2.3.1.16, 2.3.1.9). Catalysed by acetyl-CoA C-acetyltransferase: MVIS_2073, MVIS_2362, MVIS_4356; acetyl-CoA acyltransferase: fadI, fadA.
(S)-3-Hydroxy-3-methylglutaryl-CoA <=> (R)-Mevalonate. (R)-Mevalonate + CoA + 2 NADP+ <=> (S)-3-Hydroxy-3-methylglutaryl-CoA + 2 NADPH + 2 H+ (R02082, EC 1.1.1.34). Catalysed by hydroxymethylglutaryl-CoA reductase (NADPH): hmgA (MVIS_1670).
trans-Anhydromevalonate 5-phosphate <=> Isopentenyl phosphate. trans-Anhydromevalonate 5-phosphate <=> Isopentenyl phosphate + CO2 (R12895, EC 4.1.1.126). Catalysed by flavin prenyltransferase: MVIS_3793.
D-Mannose 6-phosphate <=> D-Mannose 1-phosphate (R01818, EC 5.4.2.8). Catalysed by phosphomannomutase: MVIS_3259, rfbB (MVIS_3762).
D-Mannose 1-phosphate <=> GDP-mannose. GTP + D-Mannose 1-phosphate <=> Diphosphate + GDP-mannose (R00885, EC 2.7.7.13). Catalysed by mannose-1-phosphate guanylyltransferase: manC (MVIS_3764).
Anthraniloyl-CoA <=> 2-Methylquinolin-4-ol. Anthraniloyl-CoA + 2 Malonyl-CoA <=> 2-Methylquinolin-4-ol + 3 CO2 + 3 CoA (R12049, EC 2.3.1.-). Catalysed by acyl carrier protein: MVIS_1488, MVIS_1489, acpP (MVIS_2127).
Indoleglycerol phosphate <=> Indole. Indoleglycerol phosphate <=> Indole + D-Glyceraldehyde 3-phosphate (R02340, EC 4.2.1.20). Catalysed by tryptophan synthase alpha chain: trpA; tryptophan synthase beta chain: trpB.
L-Methionine <=> S-Adenosyl-L-methionine. Orthophosphate + Diphosphate + S-Adenosyl-L-methionine <=> ATP + L-Methionine + H2O (R00177, EC 2.5.1.6). Catalysed by S-adenosylmethionine synthetase: metK (MVIS_3597).
L-4-Hydroxyphenylglycine + L-Arginine + L-Serine <=> Nocardicin G. 5 ATP + 3 L-4-Hydroxyphenylglycine + L-Arginine + L-Serine + H2O <=> 5 AMP + 5 Diphosphate + Nocardicin G + L-4-Hydroxyphenylglycyl-L-arginine (R10880). Catalysed by MbtH protein: MVIS_0630.
N6-Hydroxy-L-lysine <=> N6-Acetyl-N6-hydroxy-L-lysine. Acetyl-CoA + N6-Hydroxy-L-lysine <=> CoA + N6-Acetyl-N6-hydroxy-L-lysine (R03168, EC 2.3.1.102). Catalysed by acetyl CoA:N6-hydroxylysine acetyl transferase: iucB (MVIS_0634).
Prephenate <=> L-Arogenate. Oxaloacetate + L-Arogenate <=> L-Aspartate + Prephenate (R01731, EC 2.6.1.57). Catalysed by aromatic-amino-acid transaminase: aspC.
L-Arogenate <=> L-Phenylalanine. L-Arogenate <=> L-Phenylalanine + H2O + CO2 (R00691, EC 4.2.1.51). Catalysed by chorismate mutase / prephenate dehydratase: pheA.
L-Lysine <=> Cadaverine. L-Lysine <=> Cadaverine + CO2 (R00462, EC 4.1.1.18). Catalysed by lysine decarboxylase: cadA (MVIS_4400).
L-Glutamate + L-Cysteine => gamma-L-Glutamyl-L-cysteine. ATP + L-Glutamate + L-Cysteine <=> ADP + Orthophosphate + gamma-L-Glutamyl-L-cysteine (R00894, EC 6.3.2.2). Catalysed by glutamate---cysteine ligase: gshA (MVIS_0486).
trans,trans-Farnesyl diphosphate <=> di-trans,poly-cis-Undecaprenyl diphosphate. trans,trans-Farnesyl diphosphate + 8 Isopentenyl diphosphate <=> di-trans,poly-cis-Undecaprenyl diphosphate + 8 Diphosphate (R06447, EC 2.5.1.31). Catalysed by undecaprenyl diphosphate synthase: uppS (MVIS_3847).
trans,trans-Farnesyl diphosphate <=> all-trans-Octaprenyl diphosphate. trans,trans-Farnesyl diphosphate + 5 Isopentenyl diphosphate <=> all-trans-Octaprenyl diphosphate + 5 Diphosphate (R09248, EC 2.5.1.90). Catalysed by octaprenyl-diphosphate synthase: ispB (MVIS_0508).
Acyl-carrier protein + Malonyl-CoA <=> Malonyl-[acyl-carrier protein]. Malonyl-CoA + Acyl-carrier protein <=> CoA + Malonyl-[acyl-carrier protein] (R01626, EC 2.3.1.39). Catalysed by [acyl-carrier-protein] S-malonyltransferase: fabD (MVIS_2125).
Acetyl-CoA <=> Malonyl-CoA. ATP + Acetyl-CoA + HCO3- <=> ADP + Orthophosphate + Malonyl-CoA (R00742, EC 6.4.1.2). Catalysed by acetyl-CoA carboxylase, biotin carboxylase subunit: accC (MVIS_0358); acetyl-CoA carboxylase carboxyl transferase subunit alpha: accA (MVIS_3835); acetyl-CoA carboxylase carboxyl transferase subunit beta: accD (MVIS_3046); acetyl-CoA carboxylase biotin carboxyl carrier protein: accB (MVIS_0359).
Acetate <=> Acetyl-CoA. ATP + Acetate + CoA <=> AMP + Diphosphate + Acetyl-CoA (R00235, EC 6.2.1.1). Catalysed by acetyl-CoA synthetase: acs (MVIS_0361).
Propanoyl-CoA + Acetyl-CoA <=> 2-Methylacetoacetyl-CoA. Propanoyl-CoA + Acetyl-CoA <=> CoA + 2-Methylacetoacetyl-CoA (R00927, EC 2.3.1.16). Catalysed by acetyl-CoA acyltransferase: fadI, fadA.
Acetaldehyde <=> Acetate. Acetaldehyde + NADP+ + H2O <=> Acetate + NADPH + H+ (R00711, EC 1.2.1.-). Catalysed by aldehyde dehydrogenase: MVIS_2732.
Malonyl-CoA <=> Dodecanoyl-[acyl-carrier protein]. Malonyl-CoA + Acetyl-CoA <=> Dodecanoyl-[acyl-carrier protein] (R11671). Catalysed by 3-oxoacyl-[acyl-carrier protein] reductase: fabG (MVIS_1502), MVIS_1537, MVIS_2072, fabG (MVIS_2126); [acyl-carrier-protein] S-malonyltransferase: fabD.
Oxaloacetate <=> Phosphoenolpyruvate. ATP + Oxaloacetate <=> ADP + Phosphoenolpyruvate + CO2 (R00341, EC 4.1.1.49). Catalysed by phosphoenolpyruvate carboxykinase (ATP): pckA (MVIS_0260).
Pyruvate <=> Phosphoenolpyruvate. ATP + Pyruvate + H2O <=> AMP + Phosphoenolpyruvate + Orthophosphate (R00199, EC 2.7.9.2). Catalysed by pyruvate, water dikinase: ppsA (MVIS_3388).
Pyruvate <=> Phosphoenolpyruvate. ATP + Pyruvate <=> ADP + Phosphoenolpyruvate (R00200, EC 2.7.1.40). Catalysed by pyruvate kinase: pykF (MVIS_2078), pykA (MVIS_3469).
Pyruvate <=> Acetyl-CoA. Pyruvate + CoA + NAD+ <=> Acetyl-CoA + CO2 + NADH + H+ (R00209, EC 1.2.1.104). Catalysed by pyruvate dehydrogenase E1 component: aceE (MVIS_4164); dihydrolipoyl dehydrogenase: MVIS_1211, lpdA; pyruvate dehydrogenase E2 component (dihydrolipoyllysine-residue acetyltransferase): aceF (MVIS_4163).
4-Coumarate <=> 4-Hydroxystyrene. 4-Coumarate <=> 4-Hydroxystyrene + CO2 (R02952, EC 4.1.1.102). Catalysed by flavin prenyltransferase: MVIS_3793.
L-Tyrosine <=> 3-(4-Hydroxyphenyl)pyruvate. L-Tyrosine + 2-Oxoglutarate <=> 3-(4-Hydroxyphenyl)pyruvate + L-Glutamate (R00734, EC 2.6.1.57, 2.6.1.9). Catalysed by histidinol-phosphate aminotransferase: hisC, MVIS_2578; aromatic-amino-acid transaminase: aspC.
Dimethylallyl diphosphate <=> tRNA containing 6-isopentenyladenosine. Dimethylallyl diphosphate + tRNA adenine <=> Diphosphate + tRNA containing 6-isopentenyladenosine (R01122, EC 2.5.1.75). Catalysed by tRNA dimethylallyltransferase: miaA (MVIS_0184), miaA (MVIS_0399).
Dimethylallyl diphosphate <=> 1-Hydroxy-2-methyl-2-butenyl 4-diphosphate. Dimethylallyl diphosphate + 2 Oxidized ferredoxin + H2O <=> 1-Hydroxy-2-methyl-2-butenyl 4-diphosphate + 2 Reduced ferredoxin + 2 H+ (R08210, EC 1.17.7.4). Catalysed by 4-hydroxy-3-methylbut-2-en-1-yl diphosphate reductase: ispH.
Menaquinone <=> Menaquinol. Menaquinone + H+ + NADH <=> Menaquinol + NAD+ (R02964, EC 1.6.5.2). Catalysed by NAD(P)H dehydrogenase (quinone): MVIS_0674.
Phylloquinol <=> Phylloquinone. Phylloquinone + NADH + H+ <=> Phylloquinol + NAD+ (R03816, EC 1.6.5.2). Catalysed by NAD(P)H dehydrogenase (quinone): MVIS_0674.
L-Valine <=> 3-Methyl-2-oxobutanoic acid. L-Valine + Pyruvate <=> 3-Methyl-2-oxobutanoic acid + L-Alanine (R01215, EC 2.6.1.66). Catalysed by valine--pyruvate aminotransferase: avtA (MVIS_4423); alanine-synthesizing transaminase: MVIS_3394.
L-Valine <=> 3-Methyl-2-oxobutanoic acid. L-Valine + H2O + NAD+ <=> 3-Methyl-2-oxobutanoic acid + Ammonia + NADH + H+ (R01434, EC 1.4.1.9). Catalysed by leucine dehydrogenase: MVIS_1778.
L-Isoleucine <=> (S)-3-Methyl-2-oxopentanoic acid. L-Isoleucine + NAD+ + H2O <=> (S)-3-Methyl-2-oxopentanoic acid + Ammonia + NADH + H+ (R02196, EC 1.4.1.9). Catalysed by leucine dehydrogenase: MVIS_1778.
2-Oxoglutarate <=> Succinyl-CoA. 2-Oxoglutarate + CoA + NAD+ <=> Succinyl-CoA + CO2 + NADH + H+ (R08549, EC 1.2.1.105). Catalysed by 2-oxoglutarate dehydrogenase E1 component: sucA (MVIS_1975); dihydrolipoyl dehydrogenase: MVIS_1211, lpdA; 2-oxoglutarate dehydrogenase E2 component (dihydrolipoamide succinyltransferase): sucB (MVIS_1976).
L-Glutamate <=> 2-Oxoglutarate. 2 L-Glutamate + NADP+ <=> L-Glutamine + 2-Oxoglutarate + NADPH + H+ (R00114, EC 1.4.1.13). Catalysed by glutamate synthase (NADPH) large chain: gltB (MVIS_3507); glutamate synthase (NADPH) small chain: gltD (MVIS_3508).
L-Glutamate <=> L-Glutamyl 5-phosphate. ATP + L-Glutamate <=> ADP + L-Glutamyl 5-phosphate (R00239, EC 2.7.2.11). Catalysed by glutamate 5-kinase: proB (MVIS_0573).
L-Glutamate <=> N-Acetyl-L-glutamate. Acetyl-CoA + L-Glutamate <=> CoA + N-Acetyl-L-glutamate (R00259, EC 2.3.1.1). Catalysed by argininosuccinate lyase / amino-acid N-acetyltransferase: argH; amino-acid N-acetyltransferase: argA (MVIS_1609).
N-Acetyl-L-glutamate <=> N-Acetyl-L-glutamate 5-phosphate. ATP + N-Acetyl-L-glutamate <=> ADP + N-Acetyl-L-glutamate 5-phosphate (R02649, EC 2.7.2.8). Catalysed by acetylglutamate kinase: argB (MVIS_4307).
L-Glutamate + L-Aspartate 4-semialdehyde <=> 2-Oxoglutarate + L-2,4-Diaminobutanoate (R06977, EC 2.6.1.76). Catalysed by diaminobutyrate-2-oxoglutarate transaminase: rhbA (MVIS_2443).
Links L-2,4-Diaminobutanoate and 1,3-Diaminopropane. L-2,4-Diaminobutanoate <=> 1,3-Diaminopropane + CO2 (R07650, EC 4.1.1.86). Catalysed by L-2,4-diaminobutyrate decarboxylase: MVIS_2446.
Uroporphyrinogen I <=> Coproporphyrinogen I. Uroporphyrinogen I <=> Coproporphyrinogen I + 4 CO2 (R04972, EC 4.1.1.37). Catalysed by uroporphyrinogen decarboxylase: hemE.
Heme <=> Heme O. Heme + H2O + trans,trans-Farnesyl diphosphate <=> Heme O + Diphosphate (R07411, EC 2.5.1.141). Catalysed by heme o synthase: cyoE (MVIS_3436).
Heme O <=> Heme A. Heme O + H2O + 2 Acceptor <=> Heme A + 2 Reduced acceptor (R07412, EC 1.17.99.9). Catalysed by heme a synthase: MVIS_3435.
Heme <=> Biliverdin-IX-delta. Heme + 3 Reduced acceptor + 3 Oxygen <=> Biliverdin-IX-delta + CO + Fe2+ + 3 Acceptor + 3 H2O (R11816, EC 1.14.99.58). Catalysed by heme oxygenase (biliverdin-IX-beta and delta-forming): huvZ (MVIS_3833).
3-Phospho-D-glycerate <=> 3-Phospho-D-glyceroyl phosphate. ATP + 3-Phospho-D-glycerate <=> ADP + 3-Phospho-D-glyceroyl phosphate (R01512, EC 2.7.2.3). Catalysed by phosphoglycerate kinase: pgk (MVIS_0834).
3-Phospho-D-glycerate <=> 3-Phosphonooxypyruvate. 3-Phospho-D-glycerate + NAD+ <=> 3-Phosphonooxypyruvate + NADH + H+ (R01513, EC 1.1.1.95). Catalysed by D-3-phosphoglycerate dehydrogenase / 2-oxoglutarate reductase: serA (MVIS_0839).
L-Serine <=> Pyruvate. L-Serine <=> Pyruvate + Ammonia (R00220, EC 4.3.1.17, 4.3.1.19). Catalysed by L-serine dehydratase: MVIS_3437, MVIS_3467; threonine dehydratase: ilvA (MVIS_4367).
L-Serine <=> O-Phospho-L-serine. O-Phospho-L-serine + H2O <=> L-Serine + Orthophosphate (R00582, EC 3.1.3.3). Catalysed by phosphoserine phosphatase: serB (MVIS_3796).
O-Phospho-L-serine <=> 3-Phosphonooxypyruvate. O-Phospho-L-serine + 2-Oxoglutarate <=> 3-Phosphonooxypyruvate + L-Glutamate (R04173, EC 2.6.1.52). Catalysed by phosphoserine aminotransferase: serC (MVIS_2579), serC (MVIS_4328).
L-Cystathionine <=> L-Homocysteine. L-Cystathionine + H2O <=> L-Homocysteine + Ammonia + Pyruvate (R01286, EC 4.4.1.13). Catalysed by cysteine-S-conjugate beta-lyase: metC (MVIS_3648).
L-Homocysteine <=> L-Methionine. 5-Methyltetrahydrofolate + L-Homocysteine <=> Tetrahydrofolate + L-Methionine (R00946, EC 2.1.1.13). Catalysed by 5-methyltetrahydrofolate--homocysteine methyltransferase: metH (MVIS_4156).
2-(2'-Methylthio)ethylmalic acid <=> 3-(2'-Methylthio)ethylmalic acid (R08620, EC 4.2.1.170). Catalysed by 3-isopropylmalate/(R)-2-methylmalate dehydratase large subunit: leuC.
2-Oxo-5-methylthiopentanoic acid <=> Homomethionine. 2-Oxo-5-methylthiopentanoic acid + L-Amino acid <=> Homomethionine + 2-Oxo acid (R08622, EC 2.6.1.-). Catalysed by branched-chain amino acid aminotransferase: ilvE.
L-Homocysteine <=> L-Methionine. 5-Methyltetrahydropteroyltri-L-glutamate + L-Homocysteine <=> Tetrahydropteroyltri-L-glutamate + L-Methionine (R04405, EC 2.1.1.14). Catalysed by 5-methyltetrahydropteroyltriglutamate--homocysteine methyltransferase: metE (MVIS_1643).
2-Phospho-D-glycerate <=> Phosphoenolpyruvate. 2-Phospho-D-glycerate <=> Phosphoenolpyruvate + H2O (R00658, EC 4.2.1.11). Catalysed by enolase 1/2/3: eno (MVIS_0436).
2-Phospho-D-glycerate <=> 3-Phospho-D-glycerate (R01518, EC 5.4.2.11, 5.4.2.12). Catalysed by 2,3-bisphosphoglycerate-independent phosphoglycerate mutase: gpmI (MVIS_4272); 2,3-bisphosphoglycerate-dependent phosphoglycerate mutase: MVIS_1376.
Ammonia <=> L-Glutamine. L-Glutamine + H2O <=> L-Glutamate + Ammonia (R00256, EC 3.5.1.2, 6.3.5.5). Catalysed by glutaminase: glsA (MVIS_4103); carbamoyl-phosphate synthase large subunit: carB; carbamoyl-phosphate synthase small subunit: carA.
L-Proline <=> (S)-1-Pyrroline-5-carboxylate. L-Proline + NAD+ <=> (S)-1-Pyrroline-5-carboxylate + NADH + H+ (R01248, EC 1.5.1.2). Catalysed by pyrroline-5-carboxylate reductase: proC (MVIS_4098).
L-Proline <=> (S)-1-Pyrroline-5-carboxylate. L-Proline + NADP+ <=> (S)-1-Pyrroline-5-carboxylate + NADPH + H+ (R01251, EC 1.5.1.2). Catalysed by pyrroline-5-carboxylate reductase: proC.
L-Proline <=> (S)-1-Pyrroline-5-carboxylate. L-Proline + Quinone <=> (S)-1-Pyrroline-5-carboxylate + Hydroquinone (R01253, EC 1.5.5.2). Catalysed by RHH-type transcriptional regulator, proline utilization regulon repressor / proline dehydrogenase / delta 1-pyrroline-5-carboxylate dehydrogenase: MVIS_3950.
ATP + Glycerol <=> ADP + sn-Glycerol 3-phosphate (R00847, EC 2.7.1.30). Catalysed by glycerol kinase: glpK (MVIS_1712).
Links Triacylglycerol and 1,2-Diacyl-sn-glycerol. Triacylglycerol + H2O <=> 1,2-Diacyl-sn-glycerol + Fatty acid (R02250, EC 3.1.1.3). Catalysed by triacylglycerol lipase: MVIS_0685, lipA2 (MVIS_2460), lipA (MVIS_2462), lip (MVIS_3209), lip (MVIS_3727).
